Vitamin B2 metabolism in Latilactobacillus curvatus
Subsystem of Latilactobacillus_curvatus_ELA214060_testmultiplegenomes (TheMEMOLab/SalmonMicrobialGenomeAtlas_SMGA), a genome-scale metabolic model of Latilactobacillus curvatus. It holds 4 reactions and 4 genes.

- ATP + GTP => AMP + Guanosine 3-diphosphate 5-triphosphate + H+ in the cytosol. GTP diphosphokinase (EC 2.7.6.5), encoded by Latilactobacillus_curvatus_ELA214060__testmultiplegenomes.RAST.CDS.1527 or Latilactobacillus_curvatus_ELA214060__testmultiplegenomes.RAST.CDS.796.
- ATP + Riboflavin => ADP + FMN + H+ in the cytosol. Riboflavin Kinase (EC 2.7.1.26), encoded by Latilactobacillus_curvatus_ELA214060__testmultiplegenomes.RAST.CDS.1117.
- ATP + FMN + H+ => FAD + Diphosphate in the cytosol. FMN Adenylyltransferase (EC 2.7.7.2), encoded by Latilactobacillus_curvatus_ELA214060__testmultiplegenomes.RAST.CDS.1117.
- FMN + H+ + NADPH => Reduced FMN + NADP+ in the cytosol. FMN reductase (EC 1.5.1.-, 1.5.1.38, 1.5.1.39), encoded by Latilactobacillus_curvatus_ELA214060__testmultiplegenomes.RAST.CDS.1595.

Genes: Latilactobacillus_curvatus_ELA214060__testmultiplegenomes.RAST.CDS.1117, Latilactobacillus_curvatus_ELA214060__testmultiplegenomes.RAST.CDS.1595, Latilactobacillus_curvatus_ELA214060__testmultiplegenomes.RAST.CDS.1527, Latilactobacillus_curvatus_ELA214060__testmultiplegenomes.RAST.CDS.796